Glucosinolate biosynthesis in Staphylococcus aureus subsp. aureus T0131
Subsystem of Path2Models BMID000000142623, a genome-scale metabolic model of Staphylococcus aureus subsp. aureus T0131. It holds 3 reactions and 1 gene.
The model assigns no subsystems; reactions are grouped by the KEGG pathway of their KEGG reaction, so a group may be only a fragment of its pathway. Arrows are two-way because the pipeline did not curate directions.

1. L-Valine:2-oxoglutarate aminotransferase (MNXR32586_i), EC 2.6.1.42, 2.6.1.6
   3-methyl-2-oxobutanoate + L-glutamate <=> L-valine zwitterion + 2-oxoglutarate  (intracellular)
   Genes: SAT0131_00607
   KEGG R01214

2. L-Isoleucine:2-oxoglutarate aminotransferase (MNXR31743_i), EC 2.6.1.42, 2.6.1.67
   2-oxoglutarate + L-isoleucine zwitterion <=> (S)-3-methyl-2-oxovalerate + L-glutamate  (intracellular)
   Genes: SAT0131_00607
   KEGG R02199

3. L-Leucine:2-oxoglutarate aminotransferase (MNXR31792_i), EC 2.6.1.42, 2.6.1.6, 2.6.1.67
   4-methyl-2-oxopentanoate + L-glutamate <=> L-leucine zwitterion + 2-oxoglutarate  (intracellular)
   Genes: SAT0131_00607
   KEGG R01090